One subsystem of KBase model GCF_002073715.2, a genome-scale metabolic model of Neisseria mucosa: 3 reactions and 5 genes.
The model file names no subsystems; reactions are grouped by the subsystem or pathway that their identifiers have in BiGG, VMH, KEGG or MetaCyc, so a group may be only a fragment of its pathway.

1. fumarate reductase, EC 1.3.99.1
   Fumarate + 2-Demethylmenaquinol 8 ⇌ Succinate + 2-Demethylmenaquinone 8  (cytosol)
   Genes: A6J88_RS26860 or (A6J88_RS26865 and A6J88_RS26870) or (A6J88_RS26860 and A6J88_RS26855)

2. fumarate reductase, EC 1.3.99.1
   Fumarate + Menaquinol 8 ⇌ Succinate + Menaquinone 8  (cytosol)
   Genes: A6J88_RS26860 or (A6J88_RS26865 and A6J88_RS26870) or (A6J88_RS26860 and A6J88_RS26855)

3. Malate dehydrogenase (menaquinone 8 as acceptor), EC 1.1.99.16
   L-Malate + Menaquinone 8 → Oxaloacetate + Menaquinol 8  (cytosol)
   Genes: A6J88_RS18405

Subsystem: Citric Acid Cycle